Cardiolipin Biosynthesis CL(12:0/i-12:0/i-16:0/i-22:0) (SMP0193045)

Organism: Homo sapiens
Category: Metabolite Pathway / Metabolic

Summary:
Cardiolipin (CL) is an important component of the inner mitochondrial membrane where it constitutes about 20% of the total lipid composition. It is essential for the optimal function of numerous enzymes that are involved in mitochondrial energy metabolism (Wikipedia). Cardiolipin biosynthesis occurs mainly in the mitochondria, but there also exists an alternative synthesis route for CDP-diacylglycerol that takes place in the endoplasmic reticulum. This second route may supplement this pathway. All membrane-localized enzymes are coloured dark green in the image. First, dihydroxyacetone phosphate (or glycerone phosphate) from glycolysis is used by the cytosolic enzyme glycerol-3-phosphate dehydrogenase [NAD(+)] to synthesize sn-glycerol 3-phosphate. Second, the mitochondrial outer membrane enzyme glycerol-3-phosphate acyltransferase esterifies an acyl-group to the sn-1 position of sn-glycerol 3-phosphate to form 1-acyl-sn-glycerol 3-phosphate (lysophosphatidic acid or LPA). Third, the enzyme 1-acyl-sn-glycerol-3-phosphate acyltransferase converts LPA into phosphatidic acid (PA or 1,2-diacyl-sn-glycerol 3-phosphate) by esterifying an acyl-group to the sn-2 position of the glycerol backbone. PA is then transferred to the inner mitochondrial membrane to continue cardiolipin synthesis. Fourth, magnesium-dependent phosphatidate cytidylyltransferase catalyzes the conversion of PA into CDP-diacylglycerol. Fifth, CDP-diacylglycerol--glycerol-3-phosphate 3-phosphatidyltransferase synthesizes phosphatidylglycerophosphate (PGP). Sixth, phosphatidylglycerophosphatase and protein-tyrosine phosphatase dephosphorylates PGP to form phosphatidylglycerol (PG). Last, cardiolipin synthase catalyzes the synthesis of cardiolipin by transferring a phosphatidyl group from a second CDP-diacylglycerol to PG. It requires a divalent metal cation cofactor.

Reactions among these elements:
1. Dihydroxyacetone phosphate + NADH => Glycerol 3-phosphate + NAD; catalysed by Glycerol-3-phosphate dehydrogenase [NAD(+)], cytoplasmic (GPD1)
2. Lauroyl-CoA + Glycerol 3-phosphate => Coenzyme A + LysoPA(12:0/0:0); catalysed by Glycerol-3-phosphate acyltransferase (GPAM), glycerol-3-phosphate acyltransferase

Proteins:
Glycerol-3-phosphate dehydrogenase [NAD(+)], cytoplasmic (GPD1, P21695); 1-Acyl-sn-glycerol-3-phosphate acyltransferase epsilon (AGPAT5, Q9NUQ2); Phosphatidate cytidylyltransferase 2 (CDS2, O95674); CDP-diacylglycerol--glycerol-3-phosphate 3-phosphatidyltransferase, mitochondrial (PGS1, Q32NB8); Phosphatidylglycerophosphatase and protein-tyrosine phosphatase 1 (PTPMT1, Q8WUK0); Cardiolipin synthase (CRLS1, Q9UJA2); Glycerol-3-phosphate acyltransferase

Genes in the diagram:
GPAM

Metabolites:
CDP-DG(i-16:0/i-22:0); Coenzyme A; Cytidine monophosphate; Cytidine triphosphate; Dihydroxyacetone phosphate; Glycerol 3-phosphate; Hydrogen Ion; Isododecanoyl-CoA; Lauroyl-CoA; LysoPA(12:0/0:0); NAD; NADH; PG(16:0/16:0); Phosphate; Pyrophosphate; Water

References:
PMID 16678169, PMID 21173190, PMID 22409430, PMID 16460752, PMID 24549054, PMID 7772607, PMID 14702039, PMID 17974005